# Metabolic pathways - Mediterraneibacter gnavus (part 3 of 5)
KEGG pathway rgn01100
Organism: Mediterraneibacter gnavus (Prokaryotes > Bacteria > Clostridia > Mediterraneibacter)
The steps and any description are KEGG's general ones. This genome's genes are matched to them by orthology.

[Thiamine biosynthesis, prokaryotes, AIR (+ DXP/tyrosine) => TMP/TPP (module M00127, partly present)]
2) Adenylyl-[sulfur-carrier protein] <=> Thiocarboxy-[sulfur-carrier protein]. [Enzyme]-S-sulfanylcysteine + Adenylyl-[sulfur-carrier protein] + Reduced acceptor <=> AMP + Thiocarboxy-[sulfur-carrier protein] + [Enzyme]-cysteine + Acceptor (R07461, EC 2.8.1.4). Catalysed by tRNA uracil 4-sulfurtransferase: RGna_15585.
3) New starting compound: L-Tyrosine <=> Iminoglycine. L-Tyrosine + S-Adenosyl-L-methionine + Reduced acceptor <=> Iminoglycine + 4-Cresol + 5'-Deoxyadenosine + L-Methionine + Acceptor (R10246, EC 4.1.99.19). Catalysed by 2-iminoacetate synthase: hydG (RGna_12565).
4) 1-Deoxy-D-xylulose 5-phosphate + Iminoglycine + Thiocarboxy-[sulfur-carrier protein] <=> 2-[(2R,5Z)-2-Carboxy-4-methylthiazol-5(2H)-ylidene]ethyl phosphate. Reaction R10247. No gene is listed for this step.
5) 2-[(2R,5Z)-2-Carboxy-4-methylthiazol-5(2H)-ylidene]ethyl phosphate <=> 2-(2-Carboxy-4-methylthiazol-5-yl)ethyl phosphate. Reaction R09977. No gene is listed for this step.
6) New starting compound: Aminoimidazole ribotide <=> 4-Amino-2-methyl-5-(phosphooxymethyl)pyrimidine. Aminoimidazole ribotide + S-Adenosyl-L-methionine <=> 4-Amino-2-methyl-5-(phosphooxymethyl)pyrimidine + 5'-Deoxyadenosine + L-Methionine + Formate + CO (R03472, EC 4.1.99.17). Catalysed by phosphomethylpyrimidine synthase: RGna_17390.
7) 4-Amino-2-methyl-5-(phosphooxymethyl)pyrimidine <=> 4-Amino-5-hydroxymethyl-2-methylpyrimidine diphosphate. Reaction R04509 (thiD), as in step 3 of module M00899.
8) 4-Amino-5-hydroxymethyl-2-methylpyrimidine diphosphate + 2-(2-Carboxy-4-methylthiazol-5-yl)ethyl phosphate <=> Thiamin monophosphate. 4-Amino-5-hydroxymethyl-2-methylpyrimidine diphosphate + 2-(2-Carboxy-4-methylthiazol-5-yl)ethyl phosphate <=> Thiamin monophosphate + Diphosphate + CO2 (R10712, EC 2.5.1.3). Catalysed by thiamine-phosphate pyrophosphorylase: thiE.
9) Thiamin monophosphate <=> Thiamin diphosphate. Reaction R00617. No gene is listed for this step.

[Reductive acetyl-CoA pathway (Wood-Ljungdahl pathway) (module M00377, partly present)]
1) CO2 <=> CO. CO + H2O + 2 Oxidized ferredoxin <=> CO2 + 2 Reduced ferredoxin + 2 H+ (R07157, EC 1.2.7.4). Catalysed by anaerobic carbon-monoxide dehydrogenase iron sulfur subunit: RGna_12245; anaerobic carbon-monoxide dehydrogenase catalytic subunit: cooS (RGna_12250).
2) From the substrate of step 1: CO2 <=> Formate. Reaction R00134 or R12754. No gene is listed for this step.
3) Formate + Tetrahydrofolate <=> 10-Formyltetrahydrofolate. Reaction R00943 (RGna_01510), as in step 4 of module M00140.
4) 10-Formyltetrahydrofolate <=> 5,10-Methenyltetrahydrofolate. Reaction R01655 (RGna_01515, RGna_02675), as in step 3 of module M00140.
5) 5,10-Methenyltetrahydrofolate <=> 5,10-Methylenetetrahydrofolate. Reaction R01220 (RGna_01515, RGna_02675), as in step 2 of module M00140.
6) 5,10-Methylenetetrahydrofolate <=> 5-Methyltetrahydrofolate. 5-Methyltetrahydrofolate + NAD+ <=> 5,10-Methylenetetrahydrofolate + NADH + H+ (R07168, EC 1.5.1.54). Catalysed by methylenetetrahydrofolate reductase (NADH): metF (RGna_04085).
7) CO + 5-Methyltetrahydrofolate => Tetrahydrofolate + Acetyl-CoA. Reaction R02289 then R08433 or R10243. No gene is listed for this step.

[Guanine ribonucleotide biosynthesis, IMP => GDP,GTP (module M00050, partly present)]
1) IMP <=> Xanthosine 5'-phosphate. IMP + NAD+ + H2O <=> Xanthosine 5'-phosphate + NADH + H+ (R01130, EC 1.1.1.205). Catalysed by IMP dehydrogenase: RGna_15945.
2) Xanthosine 5'-phosphate <=> GMP. ATP + Xanthosine 5'-phosphate + Ammonia <=> AMP + Diphosphate + GMP (R01230, EC 6.3.5.2). Catalysed by GMP synthase (glutamine-hydrolysing): RGna_09805. Alternatively: ATP + Xanthosine 5'-phosphate + L-Glutamine + H2O <=> AMP + Diphosphate + GMP + L-Glutamate (R01231, EC 6.3.5.2). Catalysed by GMP synthase (glutamine-hydrolysing): RGna_09805.
3) GMP <=> GDP. ATP + GMP <=> ADP + GDP (R00332, EC 2.7.4.8). Catalysed by guanylate kinase: RGna_02200, RGna_02705, RGna_11695.
4) GDP <=> GTP. Reaction R00330. No gene is listed for this step.

[Deoxyribonucleotide biosynthesis, ADP/GDP/CDP/UDP => dATP/dGTP/dCTP/dUTP (module M00053, partly present)]
1) ADP <=> dADP. dADP + Thioredoxin disulfide + H2O <=> Thioredoxin + ADP (R02017, EC 1.17.4.1). Catalysed by ribonucleoside-diphosphate reductase alpha chain: RGna_08020; ribonucleoside-diphosphate reductase beta chain: RGna_08025.
2) dADP <=> dATP. Reaction R01137. No gene is listed for this step.
3) New starting compound: GDP <=> dGDP. dGDP + Thioredoxin disulfide + H2O <=> GDP + Thioredoxin (R02019, EC 1.17.4.1). Catalysed by ribonucleoside-diphosphate reductase alpha chain: RGna_08020; ribonucleoside-diphosphate reductase beta chain: RGna_08025.
4) dGDP <=> dGTP. Reaction R01857. No gene is listed for this step.
5) New starting compound: CDP <=> dCDP. dCDP + Thioredoxin disulfide + H2O <=> Thioredoxin + CDP (R02024, EC 1.17.4.1). Catalysed by ribonucleoside-diphosphate reductase alpha chain: RGna_08020; ribonucleoside-diphosphate reductase beta chain: RGna_08025.
6) dCDP <=> dCTP. Reaction R02326. No gene is listed for this step.
7) New starting compound: UDP <=> dUDP. dUDP + Thioredoxin disulfide + H2O <=> Thioredoxin + UDP (R02018, EC 1.17.4.1). Catalysed by ribonucleoside-diphosphate reductase alpha chain: RGna_08020; ribonucleoside-diphosphate reductase beta chain: RGna_08025.
8) dUDP <=> dUTP. Reaction R02331. No gene is listed for this step.

[Ascorbate degradation, ascorbate => D-xylulose-5P (module M00550, partly present)]
1) Ascorbate <=> L-Ascorbate 6-phosphate. Protein N(pi)-phospho-L-histidine + Ascorbate <=> Protein histidine + L-Ascorbate 6-phosphate (R07671, EC 2.7.1.194). Catalysed by ascorbate PTS system EIIA or EIIAB component: RGna_07635; ascorbate PTS system EIIB component: RGna_07625; ascorbate PTS system EIIC component: RGna_07630.
2) L-Ascorbate 6-phosphate <=> 3-Dehydro-L-gulonate 6-phosphate. L-Ascorbate 6-phosphate + H2O <=> 3-Dehydro-L-gulonate 6-phosphate (R07677, EC 3.1.1.-). Catalysed by L-ascorbate 6-phosphate lactonase: RGna_07640.
3) 3-Dehydro-L-gulonate 6-phosphate <=> L-Xylulose 5-phosphate. Reaction R07125. No gene is listed for this step.
4) L-Xylulose 5-phosphate <=> L-Ribulose 5-phosphate. L-Ribulose 5-phosphate <=> L-Xylulose 5-phosphate (R03244, EC 5.1.3.22). Catalysed by L-ribulose-5-phosphate 3-epimerase: RGna_07615.
5) L-Ribulose 5-phosphate <=> D-Xylulose 5-phosphate (R05850, EC 5.1.3.4). Catalysed by L-ribulose-5-phosphate 4-epimerase: RGna_07605.

[Fatty acid biosynthesis, initiation (module M00082, partly present)]
1) Acetyl-CoA <=> Malonyl-CoA. ATP + Acetyl-CoA + HCO3- <=> ADP + Orthophosphate + Malonyl-CoA (R00742, EC 6.4.1.2). Catalysed by acetyl-CoA carboxylase, biotin carboxylase subunit: RGna_08580; acetyl-CoA carboxylase biotin carboxyl carrier protein: accB (RGna_08590).
2) Malonyl-CoA <=> Malonyl-[acyl-carrier protein]. Malonyl-CoA + Acyl-carrier protein <=> CoA + Malonyl-[acyl-carrier protein] (R01626, EC 2.3.1.39). Catalysed by [acyl-carrier-protein] S-malonyltransferase: fabD (RGna_08605).
3) From the substrate of step 1: Acetyl-CoA <=> Acetyl-[acyl-carrier protein]. Reaction R01624. No gene is listed for this step.
4) Acetyl-[acyl-carrier protein] + Malonyl-[acyl-carrier protein] <=> Acetoacetyl-[acp]. Reaction R04355 (fabF), as in step 1 of module M00083.
- Alternative to steps 3-4: Acetyl-CoA + Malonyl-[acyl-carrier protein] <=> Acetoacetyl-[acp]. Acetyl-CoA + Malonyl-[acyl-carrier protein] <=> Acetoacetyl-[acp] + CoA + CO2 (R10707, EC 2.3.1.180). Catalysed by 3-oxoacyl-[acyl-carrier-protein] synthase III: RGna_08620.

[Adenine ribonucleotide degradation, AMP => Urate (module M00958, partly present)]
1) AMP <=> IMP. Reaction R00181. No gene is listed for this step.
2) IMP <=> Inosine. Reaction R01126. No gene is listed for this step.
3) From the substrate of step 1: AMP <=> Adenosine. Reaction R00183. No gene is listed for this step.
4) Adenosine <=> Inosine. Adenosine + H2O <=> Inosine + Ammonia (R01560, EC 3.5.4.4). Catalysed by adenosine deaminase: add (RGna_07645); purine-nucleoside/S-methyl-5'-thioadenosine phosphorylase / adenosine deaminase: pgeF (RGna_06330).
5) Inosine <=> Hypoxanthine. Inosine + Orthophosphate <=> Hypoxanthine + alpha-D-Ribose 1-phosphate (R01863, EC 2.4.2.1). Catalysed by purine-nucleoside phosphorylase: RGna_07655; purine-nucleoside/S-methyl-5'-thioadenosine phosphorylase / adenosine deaminase: pgeF.
6) Hypoxanthine <=> Xanthine. Hypoxanthine + NAD+ + H2O <=> Xanthine + NADH + H+ (R01768, EC 1.17.1.4). Catalysed by xanthine dehydrogenase molybdenum-binding subunit: RGna_16880; xanthine dehydrogenase FAD-binding subunit: RGna_16885; xanthine dehydrogenase iron-sulfur-binding subunit: RGna_16890.
7) Xanthine <=> Urate. Xanthine + NAD+ + H2O <=> Urate + NADH + H+ (R02103, EC 1.17.1.4). Catalysed by xanthine dehydrogenase molybdenum-binding subunit: RGna_16880; xanthine dehydrogenase FAD-binding subunit: RGna_16885; xanthine dehydrogenase iron-sulfur-binding subunit: RGna_16890.

[Tyrosine biosynthesis, chorismate => HPP => tyrosine (module M00025, partly present)]
1) Chorismate <=> Prephenate (R01715, EC 5.4.99.5). Catalysed by chorismate mutase / prephenate dehydratase: RGna_02175.
2) Prephenate <=> 3-(4-Hydroxyphenyl)pyruvate. Prephenate + NAD+ <=> 3-(4-Hydroxyphenyl)pyruvate + CO2 + NADH + H+ (R01728, EC 1.3.1.12). Catalysed by prephenate dehydrogenase: RGna_05420.
3) 3-(4-Hydroxyphenyl)pyruvate <=> L-Tyrosine. L-Tyrosine + 2-Oxoglutarate <=> 3-(4-Hydroxyphenyl)pyruvate + L-Glutamate (R00734, EC 2.6.1.1, 2.6.1.9). Catalysed by histidinol-phosphate aminotransferase: RGna_00950; aspartate aminotransferase: RGna_00945.

[C10-C20 isoprenoid biosynthesis, bacteria (module M00364, partly present)]
1) Dimethylallyl diphosphate + Isopentenyl diphosphate <=> Geranyl diphosphate. Dimethylallyl diphosphate + Isopentenyl diphosphate <=> Diphosphate + Geranyl diphosphate (R01658, EC 2.5.1.1). Catalysed by geranylgeranyl diphosphate synthase, type II: RGna_04130.
2) Geranyl diphosphate + Isopentenyl diphosphate <=> trans,trans-Farnesyl diphosphate. Geranyl diphosphate + Isopentenyl diphosphate <=> Diphosphate + trans,trans-Farnesyl diphosphate (R02003, EC 2.5.1.10). Catalysed by geranylgeranyl diphosphate synthase, type II: RGna_04130.
3) trans,trans-Farnesyl diphosphate + Isopentenyl diphosphate <=> Geranylgeranyl diphosphate. trans,trans-Farnesyl diphosphate + Isopentenyl diphosphate <=> Diphosphate + Geranylgeranyl diphosphate (R02061, EC 2.5.1.29). Catalysed by geranylgeranyl diphosphate synthase, type II: RGna_04130.

[Adenine ribonucleotide biosynthesis, IMP => ADP,ATP (module M00049, partly present)]
1) IMP <=> N6-(1,2-Dicarboxyethyl)-AMP. GTP + IMP + L-Aspartate <=> GDP + Orthophosphate + N6-(1,2-Dicarboxyethyl)-AMP (R01135, EC 6.3.4.4). Catalysed by adenylosuccinate synthase: RGna_01205.
2) N6-(1,2-Dicarboxyethyl)-AMP <=> AMP. N6-(1,2-Dicarboxyethyl)-AMP <=> Fumarate + AMP (R01083, EC 4.3.2.2). Catalysed by adenylosuccinate lyase: RGna_04920.
3) AMP <=> ADP. ATP + AMP <=> 2 ADP (R00127, EC 2.7.4.3). Catalysed by adenylate kinase: RGna_08200.
4) ADP <=> ATP. Reaction R00331. No gene is listed for this step.

[Pyrimidine ribonucleotide biosynthesis, UMP => UDP/UTP,CDP/CTP (module M00052, partly present)]
1) UMP <=> UDP. ATP + UMP <=> ADP + UDP (R00158, EC 2.7.4.22). Catalysed by uridylate kinase: pyrH (RGna_17105).
2) UDP <=> UTP. Reaction R00156. No gene is listed for this step.
3) UTP <=> CTP. ATP + UTP + Ammonia <=> ADP + Orthophosphate + CTP (R00571, EC 6.3.4.2). Catalysed by CTP synthase: RGna_05780. Alternatively: ATP + UTP + L-Glutamine + H2O <=> ADP + Orthophosphate + CTP + L-Glutamate (R00573, EC 6.3.4.2). Catalysed by CTP synthase: RGna_05780.
4) CTP <=> CDP. Reaction R00570. No gene is listed for this step.

[Polyamine biosynthesis, arginine => agmatine => putrescine => spermidine (module M00133, partly present)]
1) L-Arginine <=> Agmatine. L-Arginine <=> Agmatine + CO2 (R00566, EC 4.1.1.19). Catalysed by arginine decarboxylase: RGna_11690, RGna_12390.
2) Agmatine <=> Putrescine. Agmatine + H2O <=> Putrescine + Urea (R01157, EC 3.5.3.11). Catalysed by agmatinase: speB (RGna_12400).
3) New starting compound: S-Adenosyl-L-methionine <=> S-Adenosylmethioninamine. Reaction R00178. No gene is listed for this step.
4) S-Adenosylmethioninamine + Putrescine <=> Spermidine. S-Adenosylmethioninamine + Putrescine <=> 5'-Methylthioadenosine + Spermidine (R01920, EC 2.5.1.16). Catalysed by spermidine synthase: RGna_12395.

[Isoleucine biosynthesis, pyruvate => 2-oxobutanoate (module M00535, partly present)]
1) Pyruvate <=> (R)-2-Methylmalate. Reaction R07399. No gene is listed for this step.
2) (R)-2-Methylmalate <=> 2-Methylmaleate. (R)-2-Methylmalate <=> 2-Methylmaleate + H2O (R03896, EC 4.2.1.35). Catalysed by 3-isopropylmalate/(R)-2-methylmalate dehydratase large subunit: leuC; 3-isopropylmalate/(R)-2-methylmalate dehydratase small subunit: leuD.
3) 2-Methylmaleate <=> D-erythro-3-Methylmalate. 2-Methylmaleate + H2O <=> D-erythro-3-Methylmalate (R03898, EC 4.2.1.35). Catalysed by 3-isopropylmalate/(R)-2-methylmalate dehydratase large subunit: leuC; 3-isopropylmalate/(R)-2-methylmalate dehydratase small subunit: leuD.
4) D-erythro-3-Methylmalate <=> 2-Oxobutanoate. 2-Oxobutanoate + CO2 + NADH + H+ <=> D-erythro-3-Methylmalate + NAD+ (R00994, EC 1.1.1.85). Catalysed by 3-isopropylmalate dehydrogenase: leuB.

[Cysteine biosynthesis, methionine => cysteine (module M00609, partly present)]
1) L-Methionine <=> S-Adenosyl-L-methionine. Orthophosphate + Diphosphate + S-Adenosyl-L-methionine <=> ATP + L-Methionine + H2O (R00177, EC 2.5.1.6). Catalysed by S-adenosylmethionine synthetase: RGna_01845, RGna_09625, RGna_12825.
2) S-Adenosyl-L-methionine <=> S-Adenosyl-L-homocysteine. Reaction R10404. No gene is listed for this step.
3) S-Adenosyl-L-homocysteine <=> S-Ribosyl-L-homocysteine. S-Adenosyl-L-homocysteine + H2O <=> S-Ribosyl-L-homocysteine + Adenine (R00194, EC 3.2.2.9). Catalysed by adenosylhomocysteine nucleosidase: RGna_02800, RGna_05305.
4) S-Ribosyl-L-homocysteine <=> L-Homocysteine. S-Ribosyl-L-homocysteine <=> (S)-4,5-Dihydroxypentane-2,3-dione + L-Homocysteine (R01291, EC 4.4.1.21). Catalysed by S-ribosylhomocysteine lyase: RGna_04865.
5) L-Homocysteine <=> L-Cystathionine. Reaction R10305. No gene is listed for this step.
6) L-Cystathionine <=> L-Cysteine. Reaction R01001. No gene is listed for this step.

[Pyrimidine deoxyribonucleotide biosynthesis, UDP => dTTP (module M00938, partly present)]
1) UDP <=> dUDP. Reaction R02018 (RGna_08020, RGna_08025), as in step 7 of module M00053.
2) dUDP <=> dUTP. Reaction R02331. No gene is listed for this step.
3) dUTP <=> dUMP. dUTP + H2O <=> dUMP + Diphosphate (R02100, EC 3.6.1.23). Catalysed by dUTP diphosphatase: RGna_01275, RGna_02740.
4) dUMP <=> dTMP. dUMP + 5,10-Methylenetetrahydrofolate <=> Dihydrofolate + dTMP (R02101, EC 2.1.1.45). Catalysed by thymidylate synthase: thyA (RGna_05860).
5) dTMP <=> dTDP. Reaction R02094. No gene is listed for this step.
6) dTDP <=> dTTP. Reaction R02093. No gene is listed for this step.

[Guanine ribonucleotide degradation, GMP => Urate (module M00959, partly present)]
1) GMP <=> Guanosine. Reaction R01227. No gene is listed for this step.
2) Guanosine <=> Guanine. Guanosine + Orthophosphate <=> Guanine + alpha-D-Ribose 1-phosphate (R02147, EC 2.4.2.1). Catalysed by purine-nucleoside phosphorylase: RGna_07655; purine-nucleoside/S-methyl-5'-thioadenosine phosphorylase / adenosine deaminase: pgeF.
3) Guanine <=> Xanthine. Guanine + H2O <=> Xanthine + Ammonia (R01676, EC 3.5.4.3). Catalysed by guanine deaminase: RGna_16875.
4) Xanthine <=> Urate. Reaction R02103 (RGna_16880, RGna_16885, RGna_16890), as in step 7 of module M00958.

[Serine biosynthesis, glycerate-3P => serine (module M00020, partly present)]
1) 3-Phospho-D-glycerate <=> 3-Phosphonooxypyruvate. 3-Phospho-D-glycerate + NAD+ <=> 3-Phosphonooxypyruvate + NADH + H+ (R01513, EC 1.1.1.95). Catalysed by D-3-phosphoglycerate dehydrogenase / 2-oxoglutarate reductase: RGna_01430.
2) 3-Phosphonooxypyruvate <=> O-Phospho-L-serine. O-Phospho-L-serine + 2-Oxoglutarate <=> 3-Phosphonooxypyruvate + L-Glutamate (R04173, EC 2.6.1.52). Catalysed by phosphoserine aminotransferase: RGna_01425.
3) O-Phospho-L-serine <=> L-Serine. Reaction R00582. No gene is listed for this step.

[Further reactions]
- Acetaldehyde <=> Acetyl-CoA. Acetaldehyde + CoA + NAD+ <=> Acetyl-CoA + NADH + H+ (R00228, EC 1.2.1.10). Catalysed by acetaldehyde dehydrogenase / alcohol dehydrogenase: RGna_08150.
- Propanal <=> Propanoyl-CoA. Propanal + NAD+ + CoA <=> Propanoyl-CoA + NADH + H+ (R09097, EC 1.2.1.87). Catalysed by propionaldehyde dehydrogenase: RGna_15045.
- Acetyl-CoA <=> Pyruvate. 2 Reduced ferredoxin + Acetyl-CoA + CO2 + 2 H+ <=> 2 Oxidized ferredoxin + Pyruvate + CoA (R01196, EC 1.2.7.1). Catalysed by pyruvate-ferredoxin/flavodoxin oxidoreductase: nifJ (RGna_06145).
- Acetyl-CoA <=> Pyruvate. Pyruvate + CoA + Oxidized flavodoxin <=> Acetyl-CoA + CO2 + Reduced flavodoxin (R10866, EC 1.2.8.1). Catalysed by pyruvate-ferredoxin/flavodoxin oxidoreductase: nifJ.
- Pyruvate <=> Phosphoenolpyruvate. ATP + Pyruvate + Orthophosphate <=> AMP + Phosphoenolpyruvate + Diphosphate (R00206, EC 2.7.9.1). Catalysed by pyruvate, orthophosphate dikinase: RGna_06015.
- 2-Oxoglutarate <=> L-Glutamate. L-Glutamate + NADP+ + H2O <=> 2-Oxoglutarate + Ammonia + NADPH + H+ (R00248, EC 1.4.1.13, 1.4.1.4). Catalysed by glutamate dehydrogenase (NADP+): RGna_04055; glutamate synthase (NADPH) large chain: RGna_14730; glutamate synthase (NADPH) small chain: gltA (RGna_01535), RGna_12415, RGna_14735.
- D-Erythrose 4-phosphate + Glycerone phosphate <=> Sedoheptulose 1,7-bisphosphate. Sedoheptulose 1,7-bisphosphate <=> Glycerone phosphate + D-Erythrose 4-phosphate (R01829, EC 4.1.2.13). Catalysed by fructose-bisphosphate aldolase, class II: fba.
- Dihydropteroate <=> Dihydrofolate. ATP + Dihydropteroate + L-Glutamate <=> ADP + Orthophosphate + Dihydrofolate (R02237, EC 6.3.2.12, 6.3.2.17). Catalysed by dihydrofolate synthase / folylpolyglutamate synthase: RGna_15300.
- Dihydrofolate <=> Tetrahydrofolate. Tetrahydrofolate + NAD+ <=> Dihydrofolate + NADH + H+ (R00936, EC 1.5.1.3). Catalysed by dihydrofolate reductase: RGna_05855.
- Dihydrofolate <=> Tetrahydrofolate. Tetrahydrofolate + NADP+ <=> Dihydrofolate + NADPH + H+ (R00939, EC 1.5.1.3). Catalysed by dihydrofolate reductase: RGna_05855.
- 5'-Methylthioadenosine <=> 5-Methylthio-D-ribose. 5'-Methylthioadenosine + H2O <=> Adenine + 5-Methylthio-D-ribose (R01401, EC 3.2.2.9). Catalysed by adenosylhomocysteine nucleosidase: RGna_02800, RGna_05305.
- 5'-Methylthioadenosine <=> S-Methyl-5-thio-D-ribose 1-phosphate. 5'-Methylthioadenosine + Orthophosphate <=> Adenine + S-Methyl-5-thio-D-ribose 1-phosphate (R01402, EC 2.4.2.28). Catalysed by purine-nucleoside/S-methyl-5'-thioadenosine phosphorylase / adenosine deaminase: pgeF.
- D-Glycerate <=> 2-Phospho-D-glycerate. D-Glycerate + ATP <=> 2-Phospho-D-glycerate + ADP (R08572, EC 2.7.1.165). Catalysed by glycerate 2-kinase: RGna_03240.
- alpha-D-Glucose 6-phosphate <=> beta-D-Glucose 6-phosphate (R02739, EC 5.3.1.9). Catalysed by glucose-6-phosphate isomerase: RGna_11075.
- L-Glutamate <=> L-Glutamyl-tRNA(Glu). tRNA(Glu) + L-Glutamate + ATP <=> L-Glutamyl-tRNA(Glu) + Diphosphate + AMP (R05578, EC 6.1.1.24). Catalysed by nondiscriminating glutamyl-tRNA synthetase: RGna_04900.
- Porphobilinogen <=> Hydroxymethylbilane. 4 Porphobilinogen + H2O <=> Hydroxymethylbilane + 4 Ammonia (R00084, EC 2.5.1.61). Catalysed by hydroxymethylbilane synthase: RGna_05535.
- Hydroxymethylbilane <=> Uroporphyrinogen III. Hydroxymethylbilane <=> Uroporphyrinogen III + H2O (R03165, EC 4.2.1.75). Catalysed by uroporphyrinogen III methyltransferase / synthase: cobA.
- 2-Phosphoglycolate <=> Glycolate. 2-Phosphoglycolate + H2O <=> Glycolate + Orthophosphate (R01334, EC 3.1.3.18). Catalysed by phosphoglycolate phosphatase: RGna_02830, RGna_04685, RGna_05025, RGna_10825, RGna_11725.
- Uridine <=> alpha-D-Ribose 1-phosphate. Uridine + Orthophosphate <=> Uracil + alpha-D-Ribose 1-phosphate (R01876, EC 2.4.2.2). Catalysed by pyrimidine-nucleoside phosphorylase: RGna_07675.
- D-Ribulose 1-phosphate <=> Glycerone phosphate. D-Ribulose 1-phosphate <=> Glycerone phosphate + Glycolaldehyde (R12696, EC 4.1.2.17). Catalysed by L-fuculose-phosphate aldolase: RGna_15035.
- Riboflavin <=> FMN. ATP + Riboflavin <=> ADP + FMN (R00549, EC 2.7.1.26). Catalysed by riboflavin kinase / FMN adenylyltransferase: RGna_04365.
- FMN <=> FAD. ATP + FMN <=> Diphosphate + FAD (R00161, EC 2.7.7.2). Catalysed by riboflavin kinase / FMN adenylyltransferase: RGna_04365.
- D-Glucuronate <=> L-Gulonate. L-Gulonate + NADP+ <=> D-Glucuronate + NADPH + H+ (R01481, EC 1.1.1.2). Catalysed by alcohol dehydrogenase (NADP+): RGna_15205.
- Xylitol <=> D-Xylulose. Xylitol + NAD+ <=> D-Xylulose + NADH + H+ (R01896, EC 1.1.1.14). Catalysed by L-iditol 2-dehydrogenase: RGna_15050, RGna_15195.
- D-Xylulose <=> D-Xylulose 5-phosphate. ATP + D-Xylulose <=> ADP + D-Xylulose 5-phosphate (R01639, EC 2.7.1.17). Catalysed by xylulokinase: RGna_06910, xylB (RGna_14525), xylB (RGna_15190).
- N-Succinyl-2-L-amino-6-oxoheptanedioate <=> N-Succinyl-LL-2,6-diaminoheptanedioate. N-Succinyl-LL-2,6-diaminoheptanedioate + 2-Oxoglutarate <=> N-Succinyl-2-L-amino-6-oxoheptanedioate + L-Glutamate (R04475, EC 2.6.1.17). Catalysed by acetylornithine/N-succinyldiaminopimelate aminotransferase: RGna_00200.
- Oxaloacetate + Propanoyl-CoA <=> 2-Methylcitrate. 2-Methylcitrate + CoA <=> Propanoyl-CoA + Oxaloacetate + H2O (R00931, EC 2.3.3.5). Catalysed by 2-methylcitrate synthase: RGna_11015.
- L-Leucine <=> 4-Methyl-2-oxopentanoate. L-Leucine + 2-Oxoglutarate <=> 4-Methyl-2-oxopentanoate + L-Glutamate (R01090, EC 2.6.1.42). Catalysed by branched-chain amino acid aminotransferase: RGna_05825.
- Oxaloacetate <=> L-Aspartate. L-Aspartate + 2-Oxoglutarate <=> Oxaloacetate + L-Glutamate (R00355, EC 2.6.1.1). Catalysed by aspartate aminotransferase: RGna_00945.
- Anthraniloyl-CoA <=> 2-Methylquinolin-4-ol. Anthraniloyl-CoA + 2 Malonyl-CoA <=> 2-Methylquinolin-4-ol + 3 CO2 + 3 CoA (R12049, EC 2.3.1.-). Catalysed by acyl carrier protein: acpP (RGna_02025), RGna_08615.
- Indoleglycerol phosphate <=> Indole. Indoleglycerol phosphate <=> Indole + D-Glyceraldehyde 3-phosphate (R02340, EC 4.2.1.20). Catalysed by tryptophan synthase alpha chain: RGna_10060; tryptophan synthase beta chain: trpB.
- L-2-Amino-6-oxoheptanedioate <=> meso-2,6-Diaminoheptanedioate. meso-2,6-Diaminoheptanedioate + NADP+ + H2O <=> L-2-Amino-6-oxoheptanedioate + Ammonia + NADPH + H+ (R02755, EC 1.4.1.16). Catalysed by diaminopimelate dehydrogenase: RGna_07830.
- 2-Oxo-3-hydroxy-4-phosphobutanoate <=> O-Phospho-4-hydroxy-L-threonine. O-Phospho-4-hydroxy-L-threonine + 2-Oxoglutarate <=> 2-Oxo-3-hydroxy-4-phosphobutanoate + L-Glutamate (R05085, EC 2.6.1.52). Catalysed by phosphoserine aminotransferase: RGna_01425.
- Thiamin monophosphate <=> Thiamine. Thiamin monophosphate + H2O <=> Thiamine + Orthophosphate (R02135, EC 3.1.3.100). Catalysed by ribosome biogenesis GTPase / thiamine phosphate phosphatase: rsgA (RGna_06270).
- Thiamine <=> Thiamin diphosphate. ATP + Thiamine <=> AMP + Thiamin diphosphate (R00619, EC 2.7.6.2). Catalysed by thiamine pyrophosphokinase: RGna_06260.
- L-Tryptophan <=> Tryptamine. L-Tryptophan <=> Tryptamine + CO2 (R00685, EC 4.1.1.105, 4.1.1.28). Catalysed by aromatic-L-amino-acid/L-tryptophan decarboxylase: RGna_09105.
- 2-trans,6-trans-Farnesal <=> Farnesoic acid. 2-trans,6-trans-Farnesal + NAD+ + H2O <=> Farnesoic acid + NADH + H+ (R08146, EC 1.2.1.3). Catalysed by aldehyde dehydrogenase (NAD+): RGna_09185, RGna_12425.
- 5,6-Dihydrouracil <=> 3-Ureidopropionate. 5,6-Dihydrouracil + H2O <=> 3-Ureidopropionate (R02269, EC 3.5.2.2). Catalysed by dihydropyrimidinase: hydA (RGna_11000).
- (R)-5,6-Dihydrothymine <=> (R)-3-Ureidoisobutyrate. (R)-5,6-Dihydrothymine + H2O <=> (R)-3-Ureidoisobutyrate (R03055, EC 3.5.2.2). Catalysed by dihydropyrimidinase: hydA.
- Dethiobiotin <=> Biotin. Dethiobiotin + Sulfur donor + 2 S-Adenosyl-L-methionine + 2 e- + 2 H+ <=> Biotin + 2 L-Methionine + 2 5'-Deoxyadenosine (R01078, EC 2.8.1.6). Catalysed by biotin synthase: hydE (RGna_12570), bioB (RGna_14200).
- Starch <=> Maltodextrin. Starch + n H2O <=> (n+1) Maltodextrin (R11261, EC 3.2.1.68). Catalysed by isoamylase: RGna_04880.
- L-Threonine <=> 2-Oxobutanoate. L-Threonine <=> 2-Oxobutanoate + Ammonia (R00996, EC 4.3.1.19). Catalysed by threonine dehydratase: RGna_02045.
- N-Acetyl-D-mannosamine 6-phosphate <=> N-Acetylneuraminate 9-phosphate. N-Acetylneuraminate 9-phosphate + Orthophosphate <=> N-Acetyl-D-mannosamine 6-phosphate + Phosphoenolpyruvate + H2O (R04435, EC 2.5.1.56). Catalysed by N-acetylneuraminate synthase: neuB.
- L-Tyrosine <=> Tyramine. L-Tyrosine <=> Tyramine + CO2 (R00736, EC 4.1.1.28). Catalysed by aromatic-L-amino-acid/L-tryptophan decarboxylase: RGna_09105.
- Ammonia <=> L-Glutamine. ATP + L-Glutamate + Ammonia <=> ADP + Orthophosphate + L-Glutamine (R00253, EC 6.3.1.2). Catalysed by glutamine synthetase: RGna_08705, RGna_14740.
- O-Phospho-L-homoserine <=> L-Threonine. O-Phospho-L-homoserine + H2O <=> L-Threonine + Orthophosphate (R01466, EC 4.2.3.1). Catalysed by threonine synthase: RGna_05690.
- GTP <=> (8S)-3',8-Cyclo-7,8-dihydroguanosine 5'-triphosphate. GTP + S-Adenosyl-L-methionine + Reduced acceptor <=> (8S)-3',8-Cyclo-7,8-dihydroguanosine 5'-triphosphate + 5'-Deoxyadenosine + L-Methionine + Acceptor (R09394, EC 4.1.99.22). Catalysed by GTP 3',8-cyclase: moaA (RGna_15560).
- (8S)-3',8-Cyclo-7,8-dihydroguanosine 5'-triphosphate <=> Precursor Z. (8S)-3',8-Cyclo-7,8-dihydroguanosine 5'-triphosphate + H2O <=> Precursor Z + Diphosphate (R11372, EC 4.6.1.17). Catalysed by cyclic pyranopterin monophosphate synthase: moaC (RGna_15550).
- Molybdopterin <=> Adenylated molybdopterin. ATP + Molybdopterin <=> Diphosphate + Adenylated molybdopterin (R09726, EC 2.7.7.75). Catalysed by molybdopterin adenylyltransferase: RGna_02120, RGna_15555.
- L-Serine <=> Pyruvate. L-Serine <=> Pyruvate + Ammonia (R00220, EC 4.3.1.17, 4.3.1.19). Catalysed by L-serine dehydratase: sdaAA (RGna_04035), sdaAB (RGna_04040); threonine dehydratase: RGna_02045.
- 3-Aminopropanal <=> beta-Alanine. 3-Aminopropanal + NAD+ + H2O <=> beta-Alanine + NADH + H+ (R00904, EC 1.2.1.3). Catalysed by aldehyde dehydrogenase (NAD+): RGna_09185, RGna_12425.
- S-Adenosyl-L-methionine <=> S-Adenosyl-L-homocysteine. S-Adenosyl-L-methionine + DNA cytosine <=> S-Adenosyl-L-homocysteine + 5-Methylcytosine in DNA (R04858, EC 2.1.1.37). Catalysed by DNA (cytosine-5)-methyltransferase 1: RGna_00255, RGna_00380, RGna_01805.
- N4-Acetylaminobutanal <=> 4-Acetamidobutanoate. N4-Acetylaminobutanal + NAD+ + H2O <=> 4-Acetamidobutanoate + NADH + H+ (R05050, EC 1.2.1.3). Catalysed by aldehyde dehydrogenase (NAD+): RGna_09185, RGna_12425.
- 5-Hydroxy-L-tryptophan <=> Serotonin. 5-Hydroxy-L-tryptophan <=> Serotonin + CO2 (R02701, EC 4.1.1.28). Catalysed by aromatic-L-amino-acid/L-tryptophan decarboxylase: RGna_09105.
- 3,4-Dihydroxy-L-phenylalanine <=> Dopamine. 3,4-Dihydroxy-L-phenylalanine <=> Dopamine + CO2 (R02080, EC 4.1.1.28). Catalysed by aromatic-L-amino-acid/L-tryptophan decarboxylase: RGna_09105.
- Sulfite <=> Hydrogen sulfide. Hydrogen sulfide + 6 Oxidized ferredoxin + 3 H2O <=> Sulfite + 6 Reduced ferredoxin + 6 H+ (R00859, EC 1.8.7.1). Catalysed by sulfite reductase (ferredoxin): RGna_17395.
- 1-Acyl-sn-glycerol 3-phosphate <=> Phosphatidate. Phosphatidate + CoA <=> 1-Acyl-sn-glycerol 3-phosphate + Acyl-CoA (R02241, EC 2.3.1.51). Catalysed by 1-acyl-sn-glycerol-3-phosphate acyltransferase: RGna_09955, RGna_11600.
- 2,5-Dioxopentanoate <=> 2-Oxoglutarate. 2,5-Dioxopentanoate + NADP+ + H2O <=> 2-Oxoglutarate + NADPH + H+ (R00264, EC 1.2.1.3). Catalysed by aldehyde dehydrogenase (NAD+): RGna_09185, RGna_12425.
- (S)-1-Pyrroline-5-carboxylate <=> L-Proline. L-Proline + NAD+ <=> (S)-1-Pyrroline-5-carboxylate + NADH + H+ (R01248, EC 1.5.1.2). Catalysed by pyrroline-5-carboxylate reductase: RGna_12580.
- Prephenate <=> Phenylpyruvate. Prephenate <=> Phenylpyruvate + H2O + CO2 (R01373, EC 4.2.1.51). Catalysed by chorismate mutase / prephenate dehydratase: RGna_02175.
- Phenylpyruvate <=> L-Phenylalanine. L-Phenylalanine + 2-Oxoglutarate <=> Phenylpyruvate + L-Glutamate (R00694, EC 2.6.1.1, 2.6.1.9). Catalysed by histidinol-phosphate aminotransferase: RGna_00950; aspartate aminotransferase: RGna_00945.
- alpha-D-Glucose 6-phosphate <=> D-Glucose 1-phosphate. D-Glucose 1-phosphate <=> alpha-D-Glucose 6-phosphate (R00959, EC 5.4.2.2). Catalysed by phosphoglucomutase: RGna_10570.
- L-Arogenate <=> L-Phenylalanine. L-Arogenate <=> L-Phenylalanine + H2O + CO2 (R00691, EC 4.2.1.51). Catalysed by chorismate mutase / prephenate dehydratase: RGna_02175.
- UDP-2-acetamido-4-dehydro-2,6-dideoxyglucose <=> UDP-2-acetamido-4-amino-2,4,6-trideoxy-D-galactose. UDP-2-acetamido-4-dehydro-2,6-dideoxyglucose + L-Glutamate <=> UDP-2-acetamido-4-amino-2,4,6-trideoxy-D-galactose + 2-Oxoglutarate (R13442, EC 2.6.1.-). Catalysed by UDP-4-amino-4,6-dideoxy-N-acetyl-beta-L-altrosamine / UDP-2-acetamido-4-dehydro-2,6-dideoxyglucose transaminase: RGna_00060.
- UDP-alpha-D-galactose <=> UDP-alpha-D-galactofuranose (R00505, EC 5.4.99.9). Catalysed by UDP-galactopyranose mutase: glf (RGna_08010).
- Ubiquinone + NADH + H+ => Ubiquinol + NAD+. Ubiquinone + NADH + H+ + 4 H+ <=> Ubiquinol + NAD+ + 4 H+ (R11945, EC 7.1.1.2). Catalysed by NADH-quinone oxidoreductase subunit E: RGna_08750, RGna_10615; NADH-quinone oxidoreductase subunit F: RGna_10610; NADH-quinone oxidoreductase subunit G: RGna_10605.
- D-Ribose 5-phosphate <=> 5-Phospho-alpha-D-ribose 1-diphosphate. ATP + D-Ribose 5-phosphate <=> AMP + 5-Phospho-alpha-D-ribose 1-diphosphate (R01049, EC 2.7.6.1). Catalysed by ribose-phosphate pyrophosphokinase: RGna_02090, RGna_08915.
- D-Ribose 5-phosphate + D-Glyceraldehyde 3-phosphate + L-Glutamine <=> Pyridoxal phosphate. D-Ribose 5-phosphate + D-Glyceraldehyde 3-phosphate + L-Glutamine <=> Pyridoxal phosphate + L-Glutamate + 3 H2O + Orthophosphate (R10089, EC 4.3.3.6). Catalysed by pyridoxal 5'-phosphate synthase pdxS subunit: RGna_12220; pyridoxal 5'-phosphate synthase pdxT subunit: RGna_12225.
- Malonyl-[acyl-carrier protein] + Hexadecanoyl-[acp] <=> 3-Oxostearoyl-[acp]. Hexadecanoyl-[acp] + Malonyl-[acyl-carrier protein] <=> 3-Oxostearoyl-[acp] + Acyl-carrier protein + CO2 (R07762, EC 2.3.1.179). Catalysed by 3-oxoacyl-[acyl-carrier-protein] synthase II: fabF.
- 3-Oxostearoyl-[acp] <=> (3R)-3-Hydroxyoctadecanoyl-[acyl-carrier protein]. 3-Oxostearoyl-[acp] + NADPH + H+ <=> (3R)-3-Hydroxyoctadecanoyl-[acyl-carrier protein] + NADP+ (R07763, EC 1.1.1.100). Catalysed by 3-oxoacyl-[acyl-carrier protein] reductase: RGna_08600, RGna_14895.
